One subsystem of 1382923.3 (emmamglass/PATHGENN), a genome-scale metabolic model of Helicobacter pylori oki154: 3 reactions and 3 genes.
The model file names no subsystems; reactions are grouped by the subsystem or pathway that their identifiers have in BiGG, VMH, KEGG or MetaCyc, so a group may be only a fragment of its pathway.
Identifiers like hpye:HPOKI154_03190 are KEGG genes, often of other species, which seem to stand in for this genome's matching genes.

- L-Alanine + UDP-MurNAc + ATP → UDP-N-acetylmuramoyl-L-alanine + ADP + Phosphate + H+ in the cytosol. UDP-N-acetylmuramate:L-alanine ligase (ADP-forming) (EC 6.3.2.8), encoded by hpye:HPOKI154_03190.
- D-Glutamate + UDP-N-acetylmuramoyl-L-alanine + ATP → UDP-N-acetylmuramoyl-L-alanyl-D-glutamate + ADP + Phosphate + H+ in the cytosol. UDP-N-acetylmuramoyl-L-alanine:D-glutamate ligase(ADP-forming) (EC 6.3.2.9), encoded by hpye:HPOKI154_02690.
- L-Glutamate ⇌ D-Glutamate in the cytosol. Glutamate Racemase (EC 5.1.1.3), encoded by hpye:HPOKI154_02820.

Genes: hpye:HPOKI154_03190, hpye:HPOKI154_02690, hpye:HPOKI154_02820

Subsystem: D-Glutamine and D-glutamate metabolism